modelKMX_COL (edkerk/pcSecYeastSpecies): Exchange and demand reactions (part 1 of 7)
Organism: an organism or community that the file does not name
10906 reactions.

Boundary reactions, extracellular, both ways: H2O; H+; oxygen; D-glucose; ammonium; sulphate; phosphate; myo-inositol; iron; nicotinate; pyridoxine; thiamine; (R)-pantothenate; 4-aminobenzoate; 5-formyltetrahydrofolic acid; biotin; potassium; riboflavin; sodium.

Boundary reactions, extracellular, leaves the system: (R,R)-2,3-butanediol; (R)-carnitine; (R)-lactate; (R)-mevalonate; (S)-3-methyl-2-oxopentanoate; (S)-lactate; (S)-malate; 14-demethyllanosterol; 2-isopropylmalate; 2-oxoglutarate; 2-phenylethanol; 2'-deoxyadenosine; 2'-deoxyguanosine; 2'-deoxyinosine; 2'-deoxyuridine; 3-methylbutanal; 5-aminolevulinate; 7,8-diaminononanoate; 8-amino-7-oxononanoate; 9H-xanthine; adenine; adenosine 3',5'-bismonophosphate; adenosine; allantoate; allantoin; alpha-D-glucosamine 6-phosphate; alpha-D-glucose; ascorbate; beta-alanine; beta-D-fructose; beta-D-glucose; butanoic acid; butyrate; carbon dioxide; cellobiose; choline; citrate; cytidine; cytosine; D-alanine; D-arabinose; D-arginine; D-fructose; D-galactose; D-galacturonate; D-glucitol; D-gluconic acid; D-glucosamine; D-mannitol; D-mannose; D-ornithine; D-proline; D-ribose; D-xylose; decanoate; deoxycytidine; DL-glutamate; dTTP; episterol; ergosta-5,7,22,24(28)-tetraen-3beta-ol; ergosterol; ethanol; ethanolamine; ethyl acetate; fecosterol; FMN; folate; formate; fumarate; gamma-aminobutyrate; glutathione disulfide; glutathione; glycerol; glycolaldehyde; glyoxylate; guanine; guanosine; histamine; inosine; inulin; isoamyl acetate; isoamylol; isobutanol; isobutyl acetate; isobutyraldehyde; isocitrate; L-alanine; L-arabinitol; L-arabinose; L-arginine; L-asparagine; L-aspartate; L-citrulline; L-cysteine; L-glucitol; L-glutamate; L-glutamine; L-glycine; L-histidine; L-homoserine; L-isoleucine; L-leucine; L-lysine; L-methionine; L-ornithine; L-phenylalanine; L-proline; L-selenocysteine; L-serine; L-sorbose; L-threonine; L-tryptophan; L-tyrosine; L-valine; lactose; lanosterol; laurate; linoleate; maltose; melibiose; methanol; myristate; nitrate; nitric oxide; NMN; octanoate; oleate; oxaloacetate; palmitate; palmitoleate; pectin; phenethyl acetate; phenylacetaldehyde; putrescine; raffinose; ribitol; S-adenosyl-L-methionine; sn-glycero-3-phosphocholine; spermidine; spermine; starch; stearate; succinate; sucrose; sulphite; taurine; TDP; thymidine; TMP; trehalose.

Boundary reactions, extracellular, leaves the system: uracil; urea; uridine; vitamin D2; vitamin D3; xanthosine; xylitol; zymosterol; biomass; COL_folding.

Boundary reactions, extracellular, closed by default: acetaldehyde; acetate; bicarbonate; pyridoxal; pyruvate.

Boundary reactions, cytoplasm, leaves the system: 5''''-deoxyadenosine; r 0001 1 complex; r 0001 2 complex; r 0001 3 complex; r 0002 complex; r 0003 complex; r 0004 1 complex; r 0004 2 complex; r 0005 complex; r 0006 fwd complex; r 0006 rvs complex; r 0007 1 complex; r 0007 2 complex; r 0007 3 complex; r 0007 4 complex; r 0007 5 complex; r 0008 1 complex; r 0008 2 complex; r 0008 3 complex; r 0008 4 complex; r 0008 5 complex; r 0009 1 complex; r 0009 2 complex; r 0009 3 complex; r 0009 4 complex; r 0009 5 complex; r 0010 1 complex; r 0010 2 complex; r 0010 3 complex; r 0010 4 complex; r 0010 5 complex; r 0011 1 complex; r 0011 2 complex; r 0011 3 complex; r 0011 4 complex; r 0011 5 complex; r 0011 6 complex; r 0012 1 complex; r 0012 2 complex; r 0012 3 complex; r 0012 4 complex; r 0012 5 complex; r 0012 6 complex; r 0013 1 complex; r 0013 2 complex; r 0013 3 complex; r 0013 4 complex; r 0013 5 complex; r 0013 6 complex; r 0013 7 complex; r 0014 1 complex; r 0014 2 complex; r 0014 3 complex; r 0014 4 complex; r 0014 5 complex; r 0014 6 complex; r 0014 7 complex; r 0015 complex; r 0016 complex; r 0017 complex; r 0018 complex; r 0019 complex; r 0020 fwd complex; r 0020 rvs complex; r 0021 1 fwd complex; r 0021 1 rvs complex; r 0021 2 fwd complex; r 0021 2 rvs complex; r 0021 3 fwd complex; r 0021 3 rvs complex; r 0022 fwd complex; r 0022 rvs complex; r 0023 fwd complex; r 0023 rvs complex; r 0024 1 fwd complex; r 0024 1 rvs complex; r 0024 2 fwd complex; r 0024 2 rvs complex; r 0024 3 fwd complex; r 0024 3 rvs complex; r 0024 4 fwd complex; r 0024 4 rvs complex; r 0025 complex; r 0026 fwd complex; r 0026 rvs complex; r 0027 complex; r 0028 fwd complex; r 0028 rvs complex; r 0029 1 fwd complex; r 0029 1 rvs complex; r 0029 2 fwd complex; r 0029 2 rvs complex; r 0030 fwd complex; r 0030 rvs complex; r 0031 complex; r 0032 complex; r 0033 complex; r 0034 fwd complex; r 0034 rvs complex; r 0035 1 complex; r 0035 2 complex; r 0036 1 complex; r 0036 2 complex; r 0037 1 fwd complex; r 0037 1 rvs complex; r 0037 2 fwd complex; r 0037 2 rvs complex; r 0037 3 fwd complex; r 0037 3 rvs complex; r 0038 1 fwd complex; r 0038 1 rvs complex; r 0038 2 fwd complex; r 0038 2 rvs complex; r 0038 3 fwd complex; r 0038 3 rvs complex; r 0039 complex; r 0040 1 complex; r 0040 2 complex; r 0041 1 complex; r 0041 2 complex; r 0042 complex; r 0043 complex; r 0044 complex; r 0045 1 complex; r 0045 2 complex; r 0046 fwd complex; r 0046 rvs complex; r 0047 fwd complex; r 0047 rvs complex; r 0048 1 fwd complex; r 0048 1 rvs complex; r 0048 2 fwd complex; r 0048 2 rvs complex; r 0049 1 complex; r 0049 2 complex; r 0050 1 complex; r 0050 2 complex; r 0051 1 fwd complex; r 0051 1 rvs complex; r 0051 2 fwd complex; r 0051 2 rvs complex; r 0052 fwd complex; r 0052 rvs complex; r 0053 fwd complex; r 0053 rvs complex; r 0054 complex; r 0055 complex; r 0056 1 complex; r 0056 2 complex; r 0057 1 complex.

Boundary reactions, cytoplasm, leaves the system: r 0057 2 complex; r 0057 3 complex; r 0057 4 complex; r 0058 fwd complex; r 0058 rvs complex; r 0059 fwd complex; r 0059 rvs complex; r 0060 1 fwd complex; r 0060 1 rvs complex; r 0060 2 fwd complex; r 0060 2 rvs complex; r 0061 complex; r 0062 fwd complex; r 0062 rvs complex; r 0063 fwd complex; r 0063 rvs complex; r 0064 complex; r 0065 fwd complex; r 0065 rvs complex; r 0066 fwd complex; r 0066 rvs complex; r 0067 1 complex; r 0067 2 complex; r 0068 complex; r 0069 complex; r 0070 1 fwd complex; r 0070 1 rvs complex; r 0070 2 fwd complex; r 0070 2 rvs complex; r 0070 3 fwd complex; r 0070 3 rvs complex; r 0070 4 fwd complex; r 0070 4 rvs complex; r 0070 5 fwd complex; r 0070 5 rvs complex; r 0071 complex; r 0072 fwd complex; r 0072 rvs complex; r 0073 complex; r 0074 fwd complex; r 0074 rvs complex; r 0075 fwd complex; r 0075 rvs complex; r 0076 1 complex; r 0076 2 complex; r 0077 fwd complex; r 0077 rvs complex; r 0078 fwd complex; r 0078 rvs complex; r 0079 complex; r 0080 fwd complex; r 0080 rvs complex; r 0081 complex; r 0082 fwd complex; r 0082 rvs complex; r 0083 complex; r 0084 complex; r 0085 fwd complex; r 0085 rvs complex; r 0086 fwd complex; r 0086 rvs complex; r 0087 fwd complex; r 0087 rvs complex; r 0088 1 complex; r 0088 2 complex; r 0089 1 complex; r 0089 2 complex; r 0089 3 complex; r 0090 1 fwd complex; r 0090 1 rvs complex; r 0090 2 fwd complex; r 0090 2 rvs complex; r 0091 fwd complex; r 0091 rvs complex; r 0092 fwd complex; r 0092 rvs complex; r 0093 fwd complex; r 0093 rvs complex; r 0094 complex; r 0095 complex; r 0096 complex; r 0097 complex; r 0098 complex; r 0099 fwd complex; r 0099 rvs complex; r 0100 fwd complex; r 0100 rvs complex; r 0101 complex; r 0102 fwd complex; r 0102 rvs complex; r 0103 complex; r 0104 complex; r 0105 complex; r 0106 1 complex; r 0106 2 complex; r 0106 3 complex; r 0107 complex; r 0108 complex; r 0109 1 complex; r 0109 2 complex; r 0109 3 complex; r 0110 complex; r 0111 1 complex; r 0111 2 complex; r 0111 3 complex; r 0112 1 fwd complex; r 0112 1 rvs complex; r 0112 2 fwd complex; r 0112 2 rvs complex; r 0112 3 fwd complex; r 0112 3 rvs complex; r 0113 1 fwd complex; r 0113 1 rvs complex; r 0113 2 fwd complex; r 0113 2 rvs complex; r 0113 3 fwd complex; r 0113 3 rvs complex; r 0114 complex; r 0115 fwd complex; r 0115 rvs complex; r 0117 complex; r 0118 complex; r 0119 fwd complex; r 0119 rvs complex; r 0120 1 fwd complex; r 0120 1 rvs complex; r 0120 2 fwd complex; r 0120 2 rvs complex; r 0121 1 complex; r 0121 2 complex; r 0121 3 complex; r 0122 1 complex; r 0122 2 complex; r 0123 1 complex; r 0123 2 complex; r 0123 3 complex; r 0123 4 complex; r 0124 complex; r 0125 complex; r 0126 complex; r 0127 complex; r 0128 complex; r 0129 complex; r 0130 fwd complex; r 0130 rvs complex; r 0131 fwd complex; r 0131 rvs complex; r 0132 fwd complex; r 0132 rvs complex; r 0133 1 fwd complex.

Boundary reactions, cytoplasm, leaves the system: r 0133 1 rvs complex; r 0133 2 fwd complex; r 0133 2 rvs complex; r 0134 1 complex; r 0134 2 complex; r 0135 complex; r 0136 1 fwd complex; r 0136 1 rvs complex; r 0136 2 fwd complex; r 0136 2 rvs complex; r 0137 1 fwd complex; r 0137 1 rvs complex; r 0137 2 fwd complex; r 0137 2 rvs complex; r 0138 1 fwd complex; r 0138 1 rvs complex; r 0138 2 fwd complex; r 0138 2 rvs complex; r 0139 1 fwd complex; r 0139 1 rvs complex; r 0139 2 fwd complex; r 0139 2 rvs complex; r 0140 complex; r 0141 1 fwd complex; r 0141 1 rvs complex; r 0141 2 fwd complex; r 0141 2 rvs complex; r 0142 1 fwd complex; r 0142 1 rvs complex; r 0142 2 fwd complex; r 0142 2 rvs complex; r 0143 1 fwd complex; r 0143 1 rvs complex; r 0143 2 fwd complex; r 0143 2 rvs complex; r 0144 1 complex; r 0144 2 complex; r 0145 complex; r 0146 complex; r 0147 1 complex; r 0147 2 complex; r 0148 1 complex; r 0148 2 complex; r 0148 3 complex; r 0149 complex; r 0150 1 complex; r 0150 2 complex; r 0151 1 fwd complex; r 0151 1 rvs complex; r 0151 2 fwd complex; r 0151 2 rvs complex; r 0152 complex; r 0153 1 complex; r 0153 2 complex; r 0153 3 complex; r 0154 fwd complex; r 0154 rvs complex; r 0155 complex; r 0156 fwd complex; r 0156 rvs complex; r 0157 fwd complex; r 0157 rvs complex; r 0158 fwd complex; r 0158 rvs complex; r 0159 fwd complex; r 0159 rvs complex; r 0160 complex; r 0161 1 complex; r 0161 2 complex; r 0162 complex; r 0163 1 complex; r 0163 2 complex; r 0164 complex; r 0165 fwd complex; r 0165 rvs complex; r 0166 1 fwd complex; r 0166 1 rvs complex; r 0166 2 fwd complex; r 0166 2 rvs complex; r 0166 3 fwd complex; r 0166 3 rvs complex; r 0166 4 fwd complex; r 0166 4 rvs complex; r 0167 1 fwd complex; r 0167 1 rvs complex; r 0167 2 fwd complex; r 0167 2 rvs complex; r 0168 1 fwd complex; r 0168 1 rvs complex; r 0168 2 fwd complex; r 0168 2 rvs complex; r 0169 1 complex; r 0169 2 complex; r 0169 3 complex; r 0170 1 complex; r 0170 2 complex; r 0170 3 complex; r 0171 fwd complex; r 0171 rvs complex; r 0172 complex; r 0173 complex; r 0174 fwd complex; r 0174 rvs complex; r 0175 1 complex; r 0175 10 complex; r 0175 11 complex; r 0175 2 complex; r 0175 3 complex; r 0175 4 complex; r 0175 5 complex; r 0175 6 complex; r 0175 7 complex; r 0175 8 complex; r 0175 9 complex; r 0176 1 complex; r 0176 2 complex; r 0177 1 complex; r 0177 10 complex; r 0177 2 complex; r 0177 3 complex; r 0177 4 complex; r 0177 5 complex; r 0177 6 complex; r 0177 7 complex; r 0177 8 complex; r 0177 9 complex; r 0178 fwd complex; r 0178 rvs complex; r 0179 1 complex; r 0179 2 complex; r 0180 1 complex; r 0180 2 complex; r 0181 1 complex; r 0181 2 complex; r 0182 fwd complex; r 0182 rvs complex; r 0183 1 fwd complex; r 0183 1 rvs complex; r 0183 2 fwd complex; r 0183 2 rvs complex; r 0184 fwd complex; r 0184 rvs complex; r 0185 1 complex; r 0185 2 complex; r 0186 1 complex; r 0186 2 complex; r 0187 1 complex; r 0187 2 complex; r 0188 1 complex; r 0188 2 complex.

Boundary reactions, cytoplasm, leaves the system: r 0189 1 complex; r 0189 2 complex; r 0190 1 complex; r 0190 2 complex; r 0191 1 complex; r 0191 2 complex; r 0192 1 fwd complex; r 0192 1 rvs complex; r 0192 2 fwd complex; r 0192 2 rvs complex; r 0192 3 fwd complex; r 0192 3 rvs complex; r 0193 1 fwd complex; r 0193 1 rvs complex; r 0193 2 fwd complex; r 0193 2 rvs complex; r 0194 complex; r 0195 complex; r 0197 complex; r 0198 complex; r 0199 complex; r 0200 fwd complex; r 0200 rvs complex; r 0201 fwd complex; r 0201 rvs complex; r 0202 fwd complex; r 0202 rvs complex; r 0203 fwd complex; r 0203 rvs complex; r 0204 fwd complex; r 0204 rvs complex; r 0205 fwd complex; r 0205 rvs complex; r 0206 1 fwd complex; r 0206 1 rvs complex; r 0206 2 fwd complex; r 0206 2 rvs complex; r 0207 1 fwd complex; r 0207 1 rvs complex; r 0207 2 fwd complex; r 0207 2 rvs complex; r 0208 fwd complex; r 0208 rvs complex; r 0209 fwd complex; r 0209 rvs complex; r 0210 fwd complex; r 0210 rvs complex; r 0211 fwd complex; r 0211 rvs complex; r 0212 1 fwd complex; r 0212 1 rvs complex; r 0212 2 fwd complex; r 0212 2 rvs complex; r 0213 fwd complex; r 0213 rvs complex; r 0214 1 fwd complex; r 0214 1 rvs complex; r 0214 2 fwd complex; r 0214 2 rvs complex; r 0215 1 fwd complex; r 0215 1 rvs complex; r 0215 2 fwd complex; r 0215 2 rvs complex; r 0216 1 fwd complex; r 0216 1 rvs complex; r 0216 2 fwd complex; r 0216 2 rvs complex; r 0217 1 fwd complex; r 0217 1 rvs complex; r 0217 2 fwd complex; r 0217 2 rvs complex; r 0218 1 fwd complex; r 0218 1 rvs complex; r 0218 2 fwd complex; r 0218 2 rvs complex; r 0219 1 fwd complex; r 0219 1 rvs complex; r 0219 2 fwd complex; r 0219 2 rvs complex; r 0220 1 fwd complex; r 0220 1 rvs complex; r 0220 2 fwd complex; r 0220 2 rvs complex; r 0221 1 fwd complex; r 0221 1 rvs complex; r 0221 2 fwd complex; r 0221 2 rvs complex; r 0222 1 fwd complex; r 0222 1 rvs complex; r 0222 2 fwd complex; r 0222 2 rvs complex; r 0223 1 fwd complex; r 0223 1 rvs complex; r 0223 2 fwd complex; r 0223 2 rvs complex; r 0224 1 fwd complex; r 0224 1 rvs complex; r 0224 2 fwd complex; r 0224 2 rvs complex; r 0225 1 fwd complex; r 0225 1 rvs complex; r 0225 2 fwd complex; r 0225 2 rvs complex; r 0226 1 fwd complex; r 0226 1 rvs complex; r 0226 2 fwd complex; r 0226 2 rvs complex; r 0227 fwd complex; r 0227 rvs complex; r 0228 fwd complex; r 0228 rvs complex; r 0229 1 complex; r 0229 2 complex; r 0229 3 complex; r 0230 1 complex; r 0230 2 complex; r 0230 3 complex; r 0231 1 fwd complex; r 0231 1 rvs complex; r 0231 2 fwd complex; r 0231 2 rvs complex; r 0232 1 fwd complex; r 0232 1 rvs complex; r 0232 2 fwd complex; r 0232 2 rvs complex; r 0233 1 fwd complex; r 0233 1 rvs complex; r 0233 2 fwd complex; r 0233 2 rvs complex; r 0234 1 fwd complex; r 0234 1 rvs complex; r 0234 2 fwd complex; r 0234 2 rvs complex; r 0235 1 fwd complex; r 0235 1 rvs complex; r 0235 2 fwd complex; r 0235 2 rvs complex; r 0236 fwd complex; r 0236 rvs complex; r 0237 fwd complex; r 0237 rvs complex; r 0238 1 complex; r 0238 2 complex; r 0238 3 complex; r 0239 1 fwd complex; r 0239 1 rvs complex; r 0239 2 fwd complex; r 0239 2 rvs complex; r 0240 1 fwd complex; r 0240 1 rvs complex.

Boundary reactions, cytoplasm, leaves the system: r 0240 2 fwd complex; r 0240 2 rvs complex; r 0241 fwd complex; r 0241 rvs complex; r 0242 fwd complex; r 0242 rvs complex; r 0243 1 complex; r 0243 2 complex; r 0243 3 complex; r 0244 1 fwd complex; r 0244 1 rvs complex; r 0244 2 fwd complex; r 0244 2 rvs complex; r 0245 1 fwd complex; r 0245 1 rvs complex; r 0245 2 fwd complex; r 0245 2 rvs complex; r 0246 fwd complex; r 0246 rvs complex; r 0247 fwd complex; r 0247 rvs complex; r 0248 1 complex; r 0248 2 complex; r 0248 3 complex; r 0249 1 fwd complex; r 0249 1 rvs complex; r 0249 2 fwd complex; r 0249 2 rvs complex; r 0250 1 fwd complex; r 0250 1 rvs complex; r 0250 2 fwd complex; r 0250 2 rvs complex; r 0251 1 fwd complex; r 0251 1 rvs complex; r 0251 2 fwd complex; r 0251 2 rvs complex; r 0252 1 fwd complex; r 0252 1 rvs complex; r 0252 2 fwd complex; r 0252 2 rvs complex; r 0253 fwd complex; r 0253 rvs complex; r 0254 fwd complex; r 0254 rvs complex; r 0255 1 complex; r 0255 2 complex; r 0255 3 complex; r 0256 1 fwd complex; r 0256 1 rvs complex; r 0256 2 fwd complex; r 0256 2 rvs complex; r 0257 1 fwd complex; r 0257 1 rvs complex; r 0257 2 fwd complex; r 0257 2 rvs complex; r 0258 fwd complex; r 0258 rvs complex; r 0259 fwd complex; r 0259 rvs complex; r 0260 1 complex; r 0260 2 complex; r 0261 complex; r 0263 complex; r 0264 complex; r 0265 complex; r 0266 fwd complex; r 0266 rvs complex; r 0268 complex; r 0269 complex; r 0270 complex; r 0271 complex; r 0272 fwd complex; r 0272 rvs complex; r 0273 fwd complex; r 0273 rvs complex; r 0274 fwd complex; r 0274 rvs complex; r 0275 complex; r 0276 fwd complex; r 0276 rvs complex; r 0277 fwd complex; r 0277 rvs complex; r 0278 fwd complex; r 0278 rvs complex; r 0279 fwd complex; r 0279 rvs complex; r 0280 1 fwd complex; r 0280 1 rvs complex; r 0280 2 fwd complex; r 0280 2 rvs complex; r 0281 1 fwd complex; r 0281 1 rvs complex; r 0281 2 fwd complex; r 0281 2 rvs complex; r 0282 fwd complex; r 0282 rvs complex; r 0283 fwd complex; r 0283 rvs complex; r 0284 1 fwd complex; r 0284 1 rvs complex; r 0284 2 fwd complex; r 0284 2 rvs complex; r 0285 fwd complex; r 0285 rvs complex; r 0286 fwd complex; r 0286 rvs complex; r 0287 1 fwd complex; r 0287 1 rvs complex; r 0287 2 fwd complex; r 0287 2 rvs complex; r 0288 1 fwd complex; r 0288 1 rvs complex; r 0288 2 fwd complex; r 0288 2 rvs complex; r 0289 1 fwd complex; r 0289 1 rvs complex; r 0289 2 fwd complex; r 0289 2 rvs complex; r 0290 1 fwd complex; r 0290 1 rvs complex; r 0290 2 fwd complex; r 0290 2 rvs complex; r 0291 fwd complex; r 0291 rvs complex; r 0292 fwd complex; r 0292 rvs complex; r 0293 1 fwd complex; r 0293 1 rvs complex; r 0293 2 fwd complex; r 0293 2 rvs complex; r 0294 1 fwd complex; r 0294 1 rvs complex; r 0294 2 fwd complex; r 0294 2 rvs complex; r 0295 fwd complex; r 0295 rvs complex; r 0296 fwd complex; r 0296 rvs complex; r 0297 1 fwd complex; r 0297 1 rvs complex; r 0297 2 fwd complex; r 0297 2 rvs complex; r 0298 1 fwd complex; r 0298 1 rvs complex; r 0298 2 fwd complex; r 0298 2 rvs complex; r 0299 fwd complex; r 0299 rvs complex; r 0300 fwd complex; r 0300 rvs complex.

Boundary reactions, cytoplasm, leaves the system: r 0301 fwd complex; r 0301 rvs complex; r 0302 fwd complex; r 0302 rvs complex; r 0303 fwd complex; r 0303 rvs complex; r 0304 fwd complex; r 0304 rvs complex; r 0305 fwd complex; r 0305 rvs complex; r 0306 fwd complex; r 0306 rvs complex; r 0307 fwd complex; r 0307 rvs complex; r 0308 fwd complex; r 0308 rvs complex; r 0309 fwd complex; r 0309 rvs complex; r 0310 fwd complex; r 0310 rvs complex; r 0311 complex; r 0312 complex; r 0313 complex; r 0314 complex; r 0315 complex; r 0316 complex; r 0317 complex; r 0318 complex; r 0319 complex; r 0320 complex; r 0321 complex; r 0322 complex; r 0323 complex; r 0324 complex; r 0325 complex; r 0326 complex; r 0327 complex; r 0329 complex; r 0330 complex; r 0331 1 fwd complex; r 0331 1 rvs complex; r 0331 2 fwd complex; r 0331 2 rvs complex; r 0332 fwd complex; r 0332 rvs complex; r 0333 complex; r 0334 complex; r 0335 1 fwd complex; r 0335 1 rvs complex; r 0335 2 fwd complex; r 0335 2 rvs complex; r 0336 1 fwd complex; r 0336 1 rvs complex; r 0336 2 fwd complex; r 0336 2 rvs complex; r 0336 3 fwd complex; r 0336 3 rvs complex; r 0336 4 fwd complex; r 0336 4 rvs complex; r 0337 complex; r 0338 complex; r 0339 complex; r 0340 complex; r 0341 complex; r 0342 1 complex; r 0342 2 complex; r 0343 complex; r 0344 1 fwd complex; r 0344 1 rvs complex; r 0344 2 fwd complex; r 0344 2 rvs complex; r 0345 1 complex; r 0345 2 complex; r 0345 3 complex; r 0345 4 complex; r 0345 5 complex; r 0345 6 complex; r 0346 complex; r 0347 complex; r 0348 1 complex; r 0348 2 complex; r 0348 3 complex; r 0349 1 complex; r 0349 2 complex; r 0349 3 complex; r 0349 4 complex; r 0349 5 complex; r 0349 6 complex; r 0349 7 complex; r 0349 8 complex; r 0350 complex; r 0351 1 complex; r 0351 2 complex; r 0351 3 complex; r 0351 4 complex; r 0351 5 complex; r 0351 6 complex; r 0351 7 complex; r 0351 8 complex; r 0352 complex; r 0353 fwd complex; r 0353 rvs complex; r 0354 fwd complex; r 0354 rvs complex; r 0355 complex; r 0356 complex; r 0357 1 complex; r 0357 2 complex; r 0358 complex; r 0359 1 complex; r 0359 2 complex; r 0360 complex; r 0361 1 complex; r 0361 2 complex; r 0362 complex; r 0363 complex; r 0364 complex; r 0365 1 fwd complex; r 0365 1 rvs complex; r 0365 2 fwd complex; r 0365 2 rvs complex; r 0366 complex; r 0367 complex; r 0368 complex; r 0369 complex; r 0370 complex; r 0371 complex; r 0372 complex; r 0373 1 complex; r 0373 2 complex; r 0374 1 complex; r 0374 2 complex; r 0375 1 complex; r 0375 2 complex; r 0376 complex; r 0377 1 complex; r 0377 2 complex; r 0377 3 complex; r 0378 complex; r 0379 1 complex; r 0379 2 complex; r 0379 3 complex; r 0380 1 complex; r 0380 2 complex; r 0380 3 complex; r 0381 complex; r 0382 1 complex; r 0382 2 complex; r 0383 fwd complex; r 0383 rvs complex.

Boundary reactions, cytoplasm, leaves the system: r 0384 1 fwd complex; r 0384 1 rvs complex; r 0384 2 fwd complex; r 0384 2 rvs complex; r 0385 1 fwd complex; r 0385 1 rvs complex; r 0385 2 fwd complex; r 0385 2 rvs complex; r 0386 fwd complex; r 0386 rvs complex; r 0387 complex; r 0388 complex; r 0389 fwd complex; r 0389 rvs complex; r 0390 fwd complex; r 0390 rvs complex; r 0391 fwd complex; r 0391 rvs complex; r 0392 fwd complex; r 0392 rvs complex; r 0393 1 complex; r 0393 2 complex; r 0394 complex; r 0395 complex; r 0396 complex; r 0397 complex; r 0398 complex; r 0399 complex; r 0400 1 complex; r 0400 2 complex; r 0401 complex; r 0402 1 complex; r 0402 2 complex; r 0403 complex; r 0404 1 complex; r 0404 2 complex; r 0404 3 complex; r 0404 4 complex; r 0405 1 complex; r 0405 2 complex; r 0405 3 complex; r 0406 1 complex; r 0406 2 complex; r 0406 3 complex; r 0407 complex; r 0408 complex; r 0409 complex; r 0410 complex; r 0411 complex; r 0412 fwd complex; r 0412 rvs complex; r 0413 fwd complex; r 0413 rvs complex; r 0414 1 complex; r 0414 2 complex; r 0415 1 complex; r 0415 2 complex; r 0416 fwd complex; r 0416 rvs complex; r 0417 1 fwd complex; r 0417 1 rvs complex; r 0417 2 fwd complex; r 0417 2 rvs complex; r 0418 fwd complex; r 0418 rvs complex; r 0419 1 fwd complex; r 0419 1 rvs complex; r 0419 2 fwd complex; r 0419 2 rvs complex; r 0420 fwd complex; r 0420 rvs complex; r 0421 1 fwd complex; r 0421 1 rvs complex; r 0421 2 fwd complex; r 0421 2 rvs complex; r 0422 complex; r 0423 1 complex; r 0423 2 complex; r 0424 1 complex; r 0424 2 complex; r 0424 3 complex; r 0425 complex; r 0426 complex; r 0427 fwd complex; r 0427 rvs complex; r 0428 fwd complex; r 0428 rvs complex; r 0429 fwd complex; r 0429 rvs complex; r 0430 fwd complex; r 0430 rvs complex; r 0431 fwd complex; r 0431 rvs complex; r 0432 complex; r 0433 fwd complex; r 0433 rvs complex; r 0434 fwd complex; r 0434 rvs complex; r 0435 fwd complex; r 0435 rvs complex; r 0436 fwd complex; r 0436 rvs complex; r 0437 fwd complex; r 0437 rvs complex; r 0438 fwd complex; r 0438 rvs complex; r 0440 1 complex; r 0440 2 complex; r 0440 3 complex; r 0440 4 complex; r 0440 5 complex; r 0440 6 complex; r 0440 7 complex; r 0441 1 complex; r 0441 2 complex; r 0442 complex; r 0443 complex; r 0444 complex; r 0445 complex; r 0446 1 complex; r 0446 2 complex; r 0447 complex; r 0448 1 complex; r 0448 2 complex; r 0449 1 complex; r 0449 2 complex; r 0450 1 complex; r 0450 2 complex; r 0450 3 complex; r 0451 1 complex; r 0451 2 complex; r 0452 1 complex; r 0452 2 complex; r 0453 fwd complex; r 0453 rvs complex; r 0454 complex; r 0455 1 complex; r 0455 2 complex; r 0455 3 complex; r 0455 4 complex; r 0455 5 complex; r 0455 6 complex; r 0455 7 complex; r 0455 8 complex; r 0455 9 complex; r 0456 1 complex; r 0456 2 complex; r 0456 3 complex; r 0457 complex; r 0458 complex.

Boundary reactions, cytoplasm, leaves the system: r 0459 complex; r 0460 complex; r 0461 complex; r 0462 complex; r 0463 complex; r 0464 1 complex; r 0464 2 complex; r 0464 3 complex; r 0465 1 complex; r 0465 2 complex; r 0466 complex; r 0467 complex; r 0468 complex; r 0469 1 complex; r 0469 2 complex; r 0470 fwd complex; r 0470 rvs complex; r 0471 fwd complex; r 0471 rvs complex; r 0472 1 complex; r 0472 2 complex; r 0473 complex; r 0474 1 complex; r 0474 2 complex; r 0475 1 complex; r 0475 2 complex; r 0475 3 complex; r 0476 complex; r 0477 complex; r 0478 1 complex; r 0478 2 complex; r 0479 complex; r 0480 1 fwd complex; r 0480 1 rvs complex; r 0480 2 fwd complex; r 0480 2 rvs complex; r 0480 3 fwd complex; r 0480 3 rvs complex; r 0481 1 complex; r 0481 2 complex; r 0482 fwd complex; r 0482 rvs complex; r 0483 complex; r 0484 complex; r 0485 1 complex; r 0485 2 complex; r 0485 3 complex; r 0486 fwd complex; r 0486 rvs complex; r 0487 1 complex; r 0487 2 complex; r 0488 complex; r 0489 complex; r 0490 complex; r 0491 1 complex; r 0491 2 complex; r 0492 complex; r 0493 1 complex; r 0493 2 complex; r 0494 complex; r 0495 complex; r 0496 complex; r 0497 fwd complex; r 0497 rvs complex; r 0498 1 complex; r 0498 2 complex; r 0499 complex; r 0500 1 complex; r 0500 2 complex; r 0501 1 complex; r 0501 2 complex; r 0501 3 complex; r 0502 complex; r 0503 complex; r 0504 1 complex; r 0504 2 complex; r 0504 3 complex; r 0505 complex; r 0506 complex; r 0507 complex; r 0508 1 complex; r 0508 2 complex; r 0509 complex; r 0510 complex; r 0511 fwd complex; r 0511 rvs complex; r 0512 complex; r 0513 complex; r 0514 fwd complex; r 0514 rvs complex; r 0515 fwd complex; r 0515 rvs complex; r 0516 complex; r 0517 complex; r 0518 1 complex; r 0518 2 complex; r 0519 fwd complex; r 0519 rvs complex; r 0520 fwd complex; r 0520 rvs complex; r 0521 complex; r 0522 complex; r 0523 complex; r 0524 complex; r 0525 1 complex; r 0525 2 complex; r 0526 1 complex; r 0526 2 complex; r 0527 complex; r 0528 1 complex; r 0528 2 complex; r 0529 1 complex; r 0529 2 complex; r 0530 complex; r 0531 complex; r 0532 complex; r 0533 1 complex; r 0533 2 complex; r 0534 1 complex; r 0534 2 complex; r 0535 1 complex; r 0535 2 complex; r 0535 3 complex; r 0536 1 complex; r 0536 2 complex; r 0537 1 complex; r 0537 2 complex; r 0538 1 complex; r 0538 2 complex; r 0539 complex; r 0540 complex; r 0541 1 complex; r 0541 2 complex; r 0542 1 complex; r 0542 2 complex; r 0543 1 complex; r 0543 2 complex; r 0544 complex; r 0545 complex; r 0546 1 complex; r 0546 2 complex; r 0546 3 complex; r 0547 1 complex; r 0547 2 complex; r 0548 1 complex; r 0548 2 complex; r 0549 1 complex; r 0549 2 complex; r 0550 complex; r 0551 1 complex.

Boundary reactions, cytoplasm, leaves the system: r 0551 2 complex; r 0552 fwd complex; r 0552 rvs complex; r 0553 complex; r 0554 1 fwd complex; r 0554 1 rvs complex; r 0554 2 fwd complex; r 0554 2 rvs complex; r 0555 1 fwd complex; r 0555 1 rvs complex; r 0555 2 fwd complex; r 0555 2 rvs complex; r 0556 complex; r 0557 1 complex; r 0557 2 complex; r 0558 1 fwd complex; r 0558 1 rvs complex; r 0558 2 fwd complex; r 0558 2 rvs complex; r 0558 3 fwd complex; r 0558 3 rvs complex; r 0558 4 fwd complex; r 0558 4 rvs complex; r 0559 1 complex; r 0559 2 complex; r 0560 complex; r 0561 complex; r 0562 fwd complex; r 0562 rvs complex; r 0563 1 complex; r 0563 2 complex; r 0563 3 complex; r 0564 1 complex; r 0564 2 complex; r 0565 complex; r 0566 complex; r 0567 complex; r 0568 complex; r 0569 complex; r 0570 1 complex; r 0570 2 complex; r 0571 1 complex; r 0571 2 complex; r 0572 complex; r 0573 complex; r 0574 complex; r 0575 1 complex; r 0575 2 complex; r 0576 fwd complex; r 0576 rvs complex; r 0577 1 complex; r 0577 2 complex; r 0578 1 complex; r 0578 2 complex; r 0579 1 complex; r 0579 2 complex; r 0580 1 complex; r 0580 2 complex; r 0581 complex; r 0582 complex; r 0583 fwd complex; r 0583 rvs complex; r 0584 fwd complex; r 0584 rvs complex; r 0585 complex; r 0586 1 complex; r 0586 2 complex; r 0587 complex; r 0588 complex; r 0589 1 complex; r 0589 2 complex; r 0589 3 complex; r 0589 4 complex; r 0589 5 complex; r 0590 complex; r 0591 1 fwd complex; r 0591 1 rvs complex; r 0591 2 fwd complex; r 0591 2 rvs complex; r 0592 1 fwd complex; r 0592 1 rvs complex; r 0592 2 fwd complex; r 0592 2 rvs complex; r 0593 fwd complex; r 0593 rvs complex; r 0594 1 complex; r 0594 2 complex; r 0595 complex; r 0596 1 complex; r 0596 2 complex; r 0597 complex; r 0598 complex; r 0599 1 complex; r 0599 2 complex; r 0600 1 complex; r 0600 2 complex; r 0601 1 complex; r 0601 2 complex; r 0602 1 complex; r 0602 2 complex; r 0603 complex; r 0604 complex; r 0605 1 fwd complex; r 0605 1 rvs complex; r 0605 2 fwd complex; r 0605 2 rvs complex; r 0605 3 fwd complex; r 0605 3 rvs complex; r 0606 complex; r 0607 complex; r 0608 complex; r 0609 1 fwd complex; r 0609 1 rvs complex; r 0609 2 fwd complex; r 0609 2 rvs complex; r 0609 3 fwd complex; r 0609 3 rvs complex; r 0610 1 complex; r 0610 2 complex; r 0610 3 complex; r 0611 complex; r 0612 complex; r 0613 complex; r 0614 1 fwd complex; r 0614 1 rvs complex; r 0614 2 fwd complex; r 0614 2 rvs complex; r 0615 complex; r 0616 1 fwd complex; r 0616 1 rvs complex; r 0616 2 fwd complex; r 0616 2 rvs complex; r 0617 1 fwd complex; r 0617 1 rvs complex; r 0617 2 fwd complex; r 0617 2 rvs complex; r 0618 complex; r 0619 complex; r 0620 1 complex; r 0620 2 complex; r 0621 complex; r 0622 fwd complex; r 0622 rvs complex; r 0623 fwd complex; r 0623 rvs complex; r 0624 fwd complex; r 0624 rvs complex; r 0625 complex; r 0626 complex; r 0627 complex.

Boundary reactions, cytoplasm, leaves the system: r 0628 fwd complex; r 0628 rvs complex; r 0629 fwd complex; r 0629 rvs complex; r 0630 fwd complex; r 0630 rvs complex; r 0631 fwd complex; r 0631 rvs complex; r 0632 complex; r 0633 complex; r 0634 complex; r 0635 complex; r 0636 complex; r 0637 complex; r 0638 complex; r 0639 1 fwd complex; r 0639 1 rvs complex; r 0639 2 fwd complex; r 0639 2 rvs complex; r 0640 1 fwd complex; r 0640 1 rvs complex; r 0640 2 fwd complex; r 0640 2 rvs complex; r 0640 3 fwd complex; r 0640 3 rvs complex; r 0640 4 fwd complex; r 0640 4 rvs complex; r 0640 5 fwd complex; r 0640 5 rvs complex; r 0640 6 fwd complex; r 0640 6 rvs complex; r 0640 7 fwd complex; r 0640 7 rvs complex; r 0641 1 fwd complex; r 0641 1 rvs complex; r 0641 2 fwd complex; r 0641 2 rvs complex; r 0641 3 fwd complex; r 0641 3 rvs complex; r 0641 4 fwd complex; r 0641 4 rvs complex; r 0641 5 fwd complex; r 0641 5 rvs complex; r 0641 6 fwd complex; r 0641 6 rvs complex; r 0641 7 fwd complex; r 0641 7 rvs complex; r 0642 complex; r 0643 1 fwd complex; r 0643 1 rvs complex; r 0643 2 fwd complex; r 0643 2 rvs complex; r 0644 complex; r 0645 complex; r 0646 complex; r 0648 complex; r 0649 1 fwd complex; r 0649 1 rvs complex; r 0649 2 fwd complex; r 0649 2 rvs complex; r 0649 3 fwd complex; r 0649 3 rvs complex; r 0650 1 fwd complex; r 0650 1 rvs complex; r 0650 2 fwd complex; r 0650 2 rvs complex; r 0651 1 fwd complex; r 0651 1 rvs complex; r 0651 2 fwd complex; r 0651 2 rvs complex; r 0652 1 complex; r 0652 2 complex; r 0652 3 complex; r 0653 complex; r 0654 complex; r 0655 complex; r 0656 complex; r 0657 complex; r 0658 1 complex; r 0658 2 complex; r 0659 1 complex; r 0659 2 complex; r 0660 fwd complex; r 0660 rvs complex; r 0661 1 complex; r 0661 2 complex; r 0661 3 complex; r 0662 1 fwd complex; r 0662 1 rvs complex; r 0662 2 fwd complex; r 0662 2 rvs complex; r 0663 1 complex; r 0663 2 complex; r 0664 1 complex; r 0664 2 complex; r 0665 complex; r 0666 complex; r 0667 complex; r 0668 fwd complex; r 0668 rvs complex; r 0669 1 complex; r 0669 2 complex; r 0669 3 complex; r 0670 fwd complex; r 0670 rvs complex; r 0671 fwd complex; r 0671 rvs complex; r 0672 fwd complex; r 0672 rvs complex; r 0673 fwd complex; r 0673 rvs complex; r 0674 fwd complex; r 0674 rvs complex; r 0675 fwd complex; r 0675 rvs complex; r 0676 1 fwd complex; r 0676 1 rvs complex; r 0676 2 fwd complex; r 0676 2 rvs complex; r 0677 1 fwd complex; r 0677 1 rvs complex; r 0677 2 fwd complex; r 0677 2 rvs complex; r 0678 fwd complex; r 0678 rvs complex; r 0679 fwd complex; r 0679 rvs complex; r 0680 fwd complex; r 0680 rvs complex; r 0681 fwd complex; r 0681 rvs complex; r 0682 fwd complex; r 0682 rvs complex; r 0683 fwd complex; r 0683 rvs complex; r 0684 fwd complex; r 0684 rvs complex; r 0685 fwd complex; r 0685 rvs complex; r 0686 fwd complex; r 0686 rvs complex; r 0687 fwd complex; r 0687 rvs complex; r 0688 1 fwd complex; r 0688 1 rvs complex; r 0688 2 fwd complex; r 0688 2 rvs complex; r 0689 fwd complex; r 0689 rvs complex; r 0690 fwd complex.

Boundary reactions, cytoplasm, leaves the system: r 0690 rvs complex; r 0691 1 fwd complex; r 0691 1 rvs complex; r 0691 2 fwd complex; r 0691 2 rvs complex; r 0692 complex; r 0693 1 fwd complex; r 0693 1 rvs complex; r 0693 2 fwd complex; r 0693 2 rvs complex; r 0694 complex; r 0695 complex; r 0696 complex; r 0697 complex; r 0698 1 complex; r 0698 2 complex; r 0699 1 complex; r 0699 2 complex; r 0700 complex; r 0701 1 complex; r 0701 2 complex; r 0702 1 complex; r 0702 2 complex; r 0703 fwd complex; r 0703 rvs complex; r 0704 fwd complex; r 0704 rvs complex; r 0705 fwd complex; r 0705 rvs complex; r 0706 fwd complex; r 0706 rvs complex; r 0707 complex; r 0708 fwd complex; r 0708 rvs complex; r 0709 fwd complex; r 0709 rvs complex; r 0710 complex; r 0711 fwd complex; r 0711 rvs complex; r 0712 complex; r 0713 complex; r 0714 1 complex; r 0714 2 complex; r 0715 1 complex; r 0715 2 complex; r 0716 fwd complex; r 0716 rvs complex; r 0717 fwd complex; r 0717 rvs complex; r 0718 fwd complex; r 0718 rvs complex; r 0719 complex; r 0720 fwd complex; r 0720 rvs complex; r 0721 fwd complex; r 0721 rvs complex; r 0722 complex; r 0723 fwd complex; r 0723 rvs complex; r 0724 complex; r 0725 fwd complex; r 0725 rvs complex; r 0726 fwd complex; r 0726 rvs complex; r 0727 fwd complex; r 0727 rvs complex; r 0728 complex; r 0729 1 fwd complex; r 0729 1 rvs complex; r 0729 2 fwd complex; r 0729 2 rvs complex; r 0729 3 fwd complex; r 0729 3 rvs complex; r 0729 4 fwd complex; r 0729 4 rvs complex; r 0729 5 fwd complex; r 0729 5 rvs complex; r 0729 6 fwd complex; r 0729 6 rvs complex; r 0729 7 fwd complex; r 0729 7 rvs complex; r 0730 1 fwd complex; r 0730 1 rvs complex; r 0730 2 fwd complex; r 0730 2 rvs complex; r 0730 3 fwd complex; r 0730 3 rvs complex; r 0730 4 fwd complex; r 0730 4 rvs complex; r 0730 5 fwd complex; r 0730 5 rvs complex; r 0730 6 fwd complex; r 0730 6 rvs complex; r 0730 7 fwd complex; r 0730 7 rvs complex; r 0731 1 complex; r 0731 2 complex; r 0731 3 complex; r 0731 4 complex; r 0732 1 fwd complex; r 0732 1 rvs complex; r 0732 2 fwd complex; r 0732 2 rvs complex; r 0733 fwd complex; r 0733 rvs complex; r 0734 fwd complex; r 0734 rvs complex; r 0735 complex; r 0736 complex; r 0737 complex; r 0738 1 complex; r 0738 2 complex; r 0739 complex; r 0740 complex; r 0741 complex; r 0742 complex; r 0743 complex; r 0744 1 complex; r 0744 2 complex; r 0745 fwd complex; r 0745 rvs complex; r 0746 fwd complex; r 0746 rvs complex; r 0747 complex; r 0748 complex; r 0749 complex; r 0750 1 fwd complex; r 0750 1 rvs complex; r 0750 2 fwd complex; r 0750 2 rvs complex; r 0750 3 fwd complex; r 0750 3 rvs complex; r 0750 4 fwd complex; r 0750 4 rvs complex; r 0750 5 fwd complex; r 0750 5 rvs complex; r 0751 complex; r 0752 1 complex; r 0752 2 complex; r 0752 3 complex; r 0753 1 complex; r 0753 2 complex; r 0753 3 complex; r 0753 4 complex; r 0754 complex; r 0756 complex; r 0757 fwd complex; r 0757 rvs complex; r 0758 fwd complex; r 0758 rvs complex.